D-Glutamine and D-glutamate metabolism in Firmicutes bacterium CAG:83
Subsystem of 1262992.0 (lanl/friendlyNets), a genome-scale metabolic model of Firmicutes bacterium CAG:83. It holds 3 reactions and 3 genes.
The model file names no subsystems; reactions are grouped by the subsystem or pathway that their identifiers have in BiGG, VMH, KEGG or MetaCyc, so a group may be only a fragment of its pathway.

1. UDP-N-acetylmuramate:L-alanine ligase (ADP-forming), EC 6.3.2.8
   UDP-MurNAc + ATP + L-Alanine => UDP-N-acetylmuramoyl-L-alanine + ADP + Phosphate + H+  (cytosol)
   Genes: CCX73268.1

2. UDP-N-acetylmuramoyl-L-alanine:D-glutamate ligase(ADP-forming), EC 6.3.2.9
   D-Glutamate + ATP + UDP-N-acetylmuramoyl-L-alanine => ADP + Phosphate + H+ + UDP-N-acetylmuramoyl-L-alanyl-D-glutamate  (cytosol)
   Genes: CCX72730.1

3. glutamate racemase, EC 5.1.1.3
   L-Glutamate <=> D-Glutamate  (cytosol)
   Genes: CCX72857.1

Genes: CCX73268.1, CCX72730.1, CCX72857.1